Cardiolipin Biosynthesis CL(14:0/22:5(7Z,10Z,13Z,16Z,19Z)/20:3(11Z,14Z,17Z)/18:4(6Z,9Z,12Z,15Z)) (SMP0221254)

Organism: Homo sapiens
Category: Metabolite Pathway / Metabolic

Description:
Cardiolipin (CL) is an important component of the inner mitochondrial membrane where it constitutes about 20% of the total lipid composition. It is essential for the optimal function of numerous enzymes that are involved in mitochondrial energy metabolism (Wikipedia). Cardiolipin biosynthesis occurs mainly in the mitochondria, but there also exists an alternative synthesis route for CDP-diacylglycerol that takes place in the endoplasmic reticulum. This second route may supplement this pathway. All membrane-localized enzymes are coloured dark green in the image. First, dihydroxyacetone phosphate (or glycerone phosphate) from glycolysis is used by the cytosolic enzyme glycerol-3-phosphate dehydrogenase [NAD(+)] to synthesize sn-glycerol 3-phosphate. Second, the mitochondrial outer membrane enzyme glycerol-3-phosphate acyltransferase esterifies an acyl-group to the sn-1 position of sn-glycerol 3-phosphate to form 1-acyl-sn-glycerol 3-phosphate (lysophosphatidic acid or LPA). Third, the enzyme 1-acyl-sn-glycerol-3-phosphate acyltransferase converts LPA into phosphatidic acid (PA or 1,2-diacyl-sn-glycerol 3-phosphate) by esterifying an acyl-group to the sn-2 position of the glycerol backbone. PA is then transferred to the inner mitochondrial membrane to continue cardiolipin synthesis. Fourth, magnesium-dependent phosphatidate cytidylyltransferase catalyzes the conversion of PA into CDP-diacylglycerol. Fifth, CDP-diacylglycerol--glycerol-3-phosphate 3-phosphatidyltransferase synthesizes phosphatidylglycerophosphate (PGP). Sixth, phosphatidylglycerophosphatase and protein-tyrosine phosphatase dephosphorylates PGP to form phosphatidylglycerol (PG). Last, cardiolipin synthase catalyzes the synthesis of cardiolipin by transferring a phosphatidyl group from a second CDP-diacylglycerol to PG. It requires a divalent metal cation cofactor.

Reactions among these elements:
1. Dihydroxyacetone phosphate + NADH => Glycerol 3-phosphate + NAD; enzyme: Glycerol-3-phosphate dehydrogenase [NAD(+)], cytoplasmic (GPD1)
2. CDP-DG(14:0/18:1(9Z)) + Glycerol 3-phosphate => PGP(14:0/18:1(9Z)) + Cytidine monophosphate; enzyme: CDP-diacylglycerol--glycerol-3-phosphate 3-phosphatidyltransferase, mitochondrial
3. Tetradecanoyl-CoA  + Glycerol 3-phosphate => Coenzyme A + LysoPA(14:0/0:0); enzyme: Glycerol-3-phosphate acyltransferase (GPAM), glycerol-3-phosphate acyltransferase
4. LysoPA(14:0/0:0) + Oleoyl-CoA => Coenzyme A + PA(14:0/18:1(9Z)); enzyme: 1-Acyl-sn-glycerol-3-phosphate acyltransferase epsilon

Proteins:
Glycerol-3-phosphate dehydrogenase [NAD(+)], cytoplasmic (GPD1, P21695); 1-Acyl-sn-glycerol-3-phosphate acyltransferase epsilon (AGPAT5, Q9NUQ2); Phosphatidate cytidylyltransferase 2 (CDS2, O95674); CDP-diacylglycerol--glycerol-3-phosphate 3-phosphatidyltransferase, mitochondrial (PGS1, Q32NB8); Phosphatidylglycerophosphatase and protein-tyrosine phosphatase 1 (PTPMT1, Q8WUK0); Cardiolipin synthase (CRLS1, Q9UJA2); Glycerol-3-phosphate acyltransferase

Genes in the diagram:
GPAM

Metabolites:
CDP-DG(14:0/18:1(9Z)); Coenzyme A; Cytidine monophosphate; Cytidine triphosphate; Dihydroxyacetone phosphate; Glycerol 3-phosphate; Hydrogen Ion; LysoPA(14:0/0:0); NAD; NADH; Oleoyl-CoA; PA(14:0/18:1(9Z)); PG(16:0/16:0); PGP(14:0/18:1(9Z)); Phosphate; Pyrophosphate; Tetradecanoyl-CoA ; Water

References:
PMID 16678169, PMID 21173190, PMID 22409430, PMID 18238778, PMID 16460752, PMID 24549054, PMID 7772607, PMID 14702039, PMID 17974005